Cardiolipin Biosynthesis CL(i-14:0/20:0/i-20:0/22:0) (SMP0246307, PW248067)

Organism: Homo sapiens
Category: Metabolite Pathway / Metabolic

Summary
Cardiolipin (CL) is an important component of the inner mitochondrial membrane where it constitutes about 20% of the total lipid composition. It is essential for the optimal function of numerous enzymes that are involved in mitochondrial energy metabolism (Wikipedia). Cardiolipin biosynthesis occurs mainly in the mitochondria, but there also exists an alternative synthesis route for CDP-diacylglycerol that takes place in the endoplasmic reticulum. This second route may supplement this pathway. All membrane-localized enzymes are coloured dark green in the image. First, dihydroxyacetone phosphate (or glycerone phosphate) from glycolysis is used by the cytosolic enzyme glycerol-3-phosphate dehydrogenase [NAD(+)] to synthesize sn-glycerol 3-phosphate. Second, the mitochondrial outer membrane enzyme glycerol-3-phosphate acyltransferase esterifies an acyl-group to the sn-1 position of sn-glycerol 3-phosphate to form 1-acyl-sn-glycerol 3-phosphate (lysophosphatidic acid or LPA). Third, the enzyme 1-acyl-sn-glycerol-3-phosphate acyltransferase converts LPA into phosphatidic acid (PA or 1,2-diacyl-sn-glycerol 3-phosphate) by esterifying an acyl-group to the sn-2 position of the glycerol backbone. PA is then transferred to the inner mitochondrial membrane to continue cardiolipin synthesis. Fourth, magnesium-dependent phosphatidate cytidylyltransferase catalyzes the conversion of PA into CDP-diacylglycerol. Fifth, CDP-diacylglycerol--glycerol-3-phosphate 3-phosphatidyltransferase synthesizes phosphatidylglycerophosphate (PGP). Sixth, phosphatidylglycerophosphatase and protein-tyrosine phosphatase dephosphorylates PGP to form phosphatidylglycerol (PG). Last, cardiolipin synthase catalyzes the synthesis of cardiolipin by transferring a phosphatidyl group from a second CDP-diacylglycerol to PG. It requires a divalent metal cation cofactor.

Reactions among these elements
1. Dihydroxyacetone phosphate + NADH => Glycerol 3-phosphate + NAD; enzyme: Glycerol-3-phosphate dehydrogenase [NAD(+)], cytoplasmic (GPD1)
2. Isotetradecanoyl-CoA + Glycerol 3-phosphate => Coenzyme A + LysoPA(i-14:0/0:0); enzyme: Glycerol-3-phosphate acyltransferase (GPAM)

Proteins
Glycerol-3-phosphate dehydrogenase [NAD(+)], cytoplasmic (GPD1, P21695); 1-Acyl-sn-glycerol-3-phosphate acyltransferase epsilon (AGPAT5, Q9NUQ2); Phosphatidate cytidylyltransferase 2 (CDS2, O95674); CDP-diacylglycerol--glycerol-3-phosphate 3-phosphatidyltransferase, mitochondrial (PGS1, Q32NB8); Phosphatidylglycerophosphatase and protein-tyrosine phosphatase 1 (PTPMT1, Q8WUK0); Cardiolipin synthase (CRLS1, Q9UJA2); Glycerol-3-phosphate acyltransferase

Genes in the diagram
GPAM

Metabolites
Coenzyme A; Cytidine monophosphate; Cytidine triphosphate; Dihydroxyacetone phosphate; Eicosanoyl-CoA; Glycerol 3-phosphate; Hydrogen Ion; Isotetradecanoyl-CoA; LysoPA(i-14:0/0:0); NAD; NADH; PG(16:0/16:0); Phosphate; Pyrophosphate; Water

References
PMID 16678169, PMID 21173190, PMID 22409430, PMID 16460752, PMID 24549054, PMID 7772607, PMID 14702039, PMID 17974005